2-Oxocarboxylic acid metabolism - Desulfurococcus mucosus
KEGG pathway dmu01210
Organism: Desulfurococcus mucosus (Prokaryotes > Archaea > Thermoproteota > Desulfurococcus)
Derived from the reference map by orthology, which does not show that the pathway is active here.
Only part of this genome's gene assignments is listed here.
Class: Pathway map

2-Oxocarboxylic acids, also called 2-oxo acids and alpha-keto acids, are the most elementary set of metabolites that includes pyruvate (2-oxopropanoate), 2-oxobutanoate, oxaloacetate (2-oxosuccinate) and 2-oxoglutarate. This diagram illustrates the architecture of chain extension and modification reaction modules for 2-oxocarboxylic acids. The chain extension module RM001 is a tricarboxylic pathway where acetyl-CoA derived carbon is used to extend the chain length by one. The chain modification modules RM002 (including RM032) and RM033, together with a reductive amination step (RC00006 or RC00036), generate basic and branched-chain amino acids, respectively. The modification module RM030 is used in the biosynthesis of glucosinolates, a class of plant secondary metabolites, for conversion to oxime followed by addition of thio-glucose moiety. Furthermore, the chain extension from 2-oxoadipate to 2-oxosuberate is followed by coenzyme B biosynthesis in methonogenic archaea.

Reactions
- Links 2-Oxoglutarate + L-Phenylalanine and L-Glutamate + Phenylpyruvate. L-Phenylalanine + 2-Oxoglutarate <=> Phenylpyruvate + L-Glutamate (R00694, EC 2.6.1.1). Catalysed by aspartate aminotransferase: Desmu_0727.
- Links 2-Oxoglutarate + L-Tyrosine and L-Glutamate + 3-(4-Hydroxyphenyl)pyruvate. L-Tyrosine + 2-Oxoglutarate <=> 3-(4-Hydroxyphenyl)pyruvate + L-Glutamate (R00734, EC 2.6.1.1). Catalysed by aspartate aminotransferase: Desmu_0727.
- 2-Oxoglutarate => Succinyl-CoA. 2 Reduced ferredoxin + Succinyl-CoA + CO2 + 2 H+ <=> 2 Oxidized ferredoxin + 2-Oxoglutarate + CoA (R01197, EC 1.2.7.11, 1.2.7.3). Catalysed by 2-oxoglutarate/2-oxoacid ferredoxin oxidoreductase subunit alpha: Desmu_0318; 2-oxoglutarate/2-oxoacid ferredoxin oxidoreductase subunit beta: Desmu_0319; 2-oxoglutarate ferredoxin oxidoreductase subunit delta: Desmu_0317; 2-oxoglutarate ferredoxin oxidoreductase subunit gamma: Desmu_0320.
- 2-Oxoglutarate => Succinyl-CoA. 2-Oxoglutarate + CoA + NAD+ <=> Succinyl-CoA + CO2 + NADH + H+ (R08549, EC 1.2.1.105). Catalysed by dihydrolipoyl dehydrogenase: Desmu_0677.
- 2-Oxoadipate => Glutaryl-CoA. 2-Oxoadipate + CoA + NAD+ <=> Glutaryl-CoA + CO2 + NADH + H+ (R01933, EC 1.2.1.-). Catalysed by dihydrolipoyl dehydrogenase: Desmu_0677.
- Pyruvate => Acetyl-CoA. Pyruvate + CoA + NAD+ <=> Acetyl-CoA + CO2 + NADH + H+ (R00209, EC 1.2.1.104). Catalysed by dihydrolipoyl dehydrogenase: Desmu_0677.
- Pyruvate => Acetyl-CoA. 2 Reduced ferredoxin + Acetyl-CoA + CO2 + 2 H+ <=> 2 Oxidized ferredoxin + Pyruvate + CoA (R01196, EC 1.2.7.1, 1.2.7.11). Catalysed by pyruvate ferredoxin oxidoreductase alpha subunit: Desmu_0331, Desmu_1191; pyruvate ferredoxin oxidoreductase beta subunit: Desmu_0332, Desmu_1192; pyruvate ferredoxin oxidoreductase delta subunit: Desmu_0330, Desmu_1190; pyruvate ferredoxin oxidoreductase gamma subunit: Desmu_0329, Desmu_1189; 2-oxoglutarate/2-oxoacid ferredoxin oxidoreductase subunit alpha: Desmu_0318; 2-oxoglutarate/2-oxoacid ferredoxin oxidoreductase subunit beta: Desmu_0319.
- 3-Methyl-2-oxobutanoic acid => 2-Methylpropanoyl-CoA. 3-Methyl-2-oxobutanoic acid + CoA + NAD+ <=> 2-Methylpropanoyl-CoA + CO2 + NADH + H+ (R01210, EC 1.2.1.25). Catalysed by dihydrolipoyl dehydrogenase: Desmu_0677.
- 2-Oxobutanoate => Propanoyl-CoA. 2 Oxidized ferredoxin + 2-Oxobutanoate + CoA <=> 2 Reduced ferredoxin + Propanoyl-CoA + CO2 + 2 H+ (R01199, EC 1.2.7.1). Catalysed by pyruvate ferredoxin oxidoreductase alpha subunit: Desmu_0331, Desmu_1191; pyruvate ferredoxin oxidoreductase beta subunit: Desmu_0332, Desmu_1192; pyruvate ferredoxin oxidoreductase delta subunit: Desmu_0330, Desmu_1190; pyruvate ferredoxin oxidoreductase gamma subunit: Desmu_0329, Desmu_1189.
- (S)-3-Methyl-2-oxopentanoic acid => (S)-2-Methylbutanoyl-CoA. (S)-3-Methyl-2-oxopentanoic acid + CoA + NAD+ <=> (S)-2-Methylbutanoyl-CoA + CO2 + NADH + H+ (R03171, EC 1.2.1.25). Catalysed by dihydrolipoyl dehydrogenase: Desmu_0677.
- Oxaloacetate <=> L-Aspartate. L-Aspartate + 2-Oxoglutarate <=> Oxaloacetate + L-Glutamate (R00355, EC 2.6.1.1). Catalysed by aspartate aminotransferase: Desmu_0727.
- 4-Methyl-2-oxopentanoate => 3-Methylbutanoyl-CoA. 4-Methyl-2-oxopentanoate + CoA + NAD+ <=> 3-Methylbutanoyl-CoA + CO2 + NADH + H+ (R01651, EC 1.2.1.25). Catalysed by dihydrolipoyl dehydrogenase: Desmu_0677.

Modules complete in this genome
- Pyruvate oxidation, pyruvate => acetyl-CoA (M00307)

Related pathways
- Citrate cycle (TCA cycle); Arginine biosynthesis; Alanine, aspartate and glutamate metabolism; Glycine, serine and threonine metabolism; Cysteine and methionine metabolism; Lysine biosynthesis; Lysine degradation; Pyruvate metabolism; Propanoate metabolism; Methane metabolism
